Ethylbenzene degradation in Gallionella capsiferriformans (strain ES-2)
Subsystem of Path2Models BMID000000141931, a genome-scale metabolic model of Gallionella capsiferriformans (strain ES-2). It holds 1 reaction and 1 gene.
The model assigns no subsystems; reactions are grouped by the KEGG pathway of their KEGG reaction, so a group may be only a fragment of its pathway. Arrows are two-way because the pipeline did not curate directions.

- CoA + 3-oxo-3-phenylpropionyl-CoA ⇌ acetyl-CoA(4-) + benzoyl-CoA in the intracellular. R05506 (EC 2.3.1.-, 2.3.1.16), encoded by Galf_1859.